# Cardiolipin Biosynthesis CL(a-13:0/i-13:0/i-13:0/i-20:0)[rac] (SMP0433680)

Organism: Mus musculus
Category: Metabolite Pathway / Metabolic

## Summary
Cardiolipin (CL) is an important component of the inner mitochondrial membrane where it constitutes about 20% of the total lipid composition. It is essential for the optimal function of numerous enzymes that are involved in mitochondrial energy metabolism (Wikipedia). Cardiolipin biosynthesis occurs mainly in the mitochondria, but there also exists an alternative synthesis route for CDP-diacylglycerol that takes place in the endoplasmic reticulum. This second route may supplement this pathway. All membrane-localized enzymes are coloured dark green in the image. First, dihydroxyacetone phosphate (or glycerone phosphate) from glycolysis is used by the cytosolic enzyme glycerol-3-phosphate dehydrogenase [NAD(+)] to synthesize sn-glycerol 3-phosphate. Second, the mitochondrial outer membrane enzyme glycerol-3-phosphate acyltransferase esterifies an acyl-group to the sn-1 position of sn-glycerol 3-phosphate to form 1-acyl-sn-glycerol 3-phosphate (lysophosphatidic acid or LPA). Third, the enzyme 1-acyl-sn-glycerol-3-phosphate acyltransferase converts LPA into phosphatidic acid (PA or 1,2-diacyl-sn-glycerol 3-phosphate) by esterifying an acyl-group to the sn-2 position of the glycerol backbone. PA is then transferred to the inner mitochondrial membrane to continue cardiolipin synthesis. Fourth, magnesium-dependent phosphatidate cytidylyltransferase catalyzes the conversion of PA into CDP-diacylglycerol. Fifth, CDP-diacylglycerol--glycerol-3-phosphate 3-phosphatidyltransferase synthesizes phosphatidylglycerophosphate (PGP). Sixth, phosphatidylglycerophosphatase and protein-tyrosine phosphatase dephosphorylates PGP to form phosphatidylglycerol (PG). Last, cardiolipin synthase catalyzes the synthesis of cardiolipin by transferring a phosphatidyl group from a second CDP-diacylglycerol to PG. It requires a divalent metal cation cofactor.

## References
PMID 3027100, PMID 3755721, PMID 3015943, PMID 1721057, PMID 16682971, PMID 16141072